A KEGG organism pathway
Organism: Burkholderia mallei SAVP1 (Prokaryotes > Bacteria > Betaproteobacteria > Burkholderia)
Projected from a reference pathway through KEGG orthologs, so not all of it need apply to this organism.

[Reaction sequence 1 (genes listed for only part of it)]
1. L-Aspartate => 4-Phospho-L-aspartate. ATP + L-Aspartate <=> ADP + 4-Phospho-L-aspartate (R00480, EC 2.7.2.4). Catalysed by aspartate kinase: BMASAVP1_A2154.
2. 4-Phospho-L-aspartate => L-Aspartate 4-semialdehyde. L-Aspartate 4-semialdehyde + Orthophosphate + NADP+ <=> 4-Phospho-L-aspartate + NADPH + H+ (R02291, EC 1.2.1.11). Catalysed by aspartate-semialdehyde dehydrogenase: asd (BMASAVP1_1645).
3. L-Aspartate 4-semialdehyde <=> L-Homoserine. L-Homoserine + NAD+ <=> L-Aspartate 4-semialdehyde + NADH + H+ (R01773, EC 1.1.1.3). Catalysed by homoserine dehydrogenase: hom (BMASAVP1_A1875). Alternatively: L-Homoserine + NADP+ <=> L-Aspartate 4-semialdehyde + NADPH + H+ (R01775, EC 1.1.1.3). Catalysed by homoserine dehydrogenase: hom.
4. L-Homoserine <=> O-Succinyl-L-homoserine. Succinyl-CoA + L-Homoserine <=> CoA + O-Succinyl-L-homoserine (R01777, EC 2.3.1.46). Catalysed by homoserine O-acetyltransferase/O-succinyltransferase: metX (BMASAVP1_A2907).
5. O-Succinyl-L-homoserine => L-Cystathionine. Reaction R03260. No gene is listed for this step.
6. From the product of step 3: L-Homoserine => O-Phospho-L-homoserine. Reaction R01771. No gene is listed for this step.
7. O-Phospho-L-homoserine => L-Cystathionine. Reaction R13363. No gene is listed for this step.
8. L-Cystathionine => L-Homocysteine. L-Cystathionine + H2O <=> L-Homocysteine + Ammonia + Pyruvate (R01286, EC 4.4.1.13). Catalysed by cysteine-S-conjugate beta-lyase: metC (BMASAVP1_A1803).
9. L-Homocysteine => L-Methionine. 5-Methyltetrahydrofolate + L-Homocysteine <=> Tetrahydrofolate + L-Methionine (R00946, EC 2.1.1.13). Catalysed by 5-methyltetrahydrofolate--homocysteine methyltransferase: metH-1 (BMASAVP1_A0249), metH-2 (BMASAVP1_A0250). Alternatively: 5-Methyltetrahydropteroyltri-L-glutamate + L-Homocysteine <=> Tetrahydropteroyltri-L-glutamate + L-Methionine (R04405, EC 2.1.1.14). Catalysed by 5-methyltetrahydropteroyltriglutamate--homocysteine methyltransferase: metE (BMASAVP1_A2616).

[Reaction sequence 2 (genes listed for only part of it)]
1. L-Methionine => S-Adenosyl-L-methionine. Orthophosphate + Diphosphate + S-Adenosyl-L-methionine <=> ATP + L-Methionine + H2O (R00177, EC 2.5.1.6). Catalysed by S-adenosylmethionine synthetase: metK (BMASAVP1_A2924).
2. S-Adenosyl-L-methionine => S-Adenosyl-L-homocysteine. Reaction R04858. No gene is listed for this step.
3. S-Adenosyl-L-homocysteine => L-Homocysteine. S-Adenosyl-L-homocysteine + H2O <=> Adenosine + L-Homocysteine (R00192, EC 3.13.2.1). Catalysed by adenosylhomocysteinase: ahcY (BMASAVP1_A3417).
4. L-Serine + L-Homocysteine => L-Cystathionine. Reaction R01290. No gene is listed for this step.

[Further reactions]
- S-Adenosylmethioninamine => 5'-Methylthioadenosine. S-Adenosylmethioninamine + Putrescine <=> 5'-Methylthioadenosine + Spermidine (R01920, EC 2.5.1.16). Catalysed by spermidine synthase: BMASAVP1_A0390.
- 5'-Methylthioadenosine => 5-Methylthio-D-ribose. 5'-Methylthioadenosine + H2O <=> Adenine + 5-Methylthio-D-ribose (R01401, EC 3.2.2.9). Catalysed by adenosylhomocysteine nucleosidase: mtnN (BMASAVP1_A1462).
- 5'-Methylthioadenosine => S-Methyl-5-thio-D-ribose 1-phosphate. 5'-Methylthioadenosine + Orthophosphate <=> Adenine + S-Methyl-5-thio-D-ribose 1-phosphate (R01402, EC 2.4.2.28). Catalysed by purine-nucleoside/S-methyl-5'-thioadenosine phosphorylase / adenosine deaminase: BMASAVP1_A1812.
- 4-Methylthio-2-oxobutanoic acid => L-Methionine. 4-Methylthio-2-oxobutanoic acid + L-Glutamate <=> L-Methionine + 2-Oxoglutarate (R07396, EC 2.6.1.57). Catalysed by aromatic-amino-acid transaminase: tyrB-2 (BMASAVP1_1738).
- S-Adenosyl-L-homocysteine => S-Ribosyl-L-homocysteine. S-Adenosyl-L-homocysteine + H2O <=> S-Ribosyl-L-homocysteine + Adenine (R00194, EC 3.2.2.9). Catalysed by adenosylhomocysteine nucleosidase: mtnN.
- L-Serine <=> O-Acetyl-L-serine. L-Serine + Acetyl-CoA <=> O-Acetyl-L-serine + CoA (R00586, EC 2.3.1.30). Catalysed by serine O-acetyltransferase: cysE (BMASAVP1_A2165), BMASAVP1_1194, BMASAVP1_0451.
- L-Methionine => Methanethiol. L-Methionine + H2O <=> Methanethiol + Ammonia + 2-Oxobutanoate (R00654, EC 4.4.1.11). Catalysed by methionine-gamma-lyase: BMASAVP1_0300.
- Methanethiol => L-Methionine. O-Acetyl-L-homoserine + Methanethiol <=> L-Methionine + Acetate (R00651, EC 2.5.1.49). Catalysed by O-acetylhomoserine (thiol)-lyase: BMASAVP1_0901.
- S-Adenosyl-L-methionine => N-Acyl-L-homoserine lactone + 5'-Methylthioadenosine. Acyl-[acyl-carrier protein] + S-Adenosyl-L-methionine <=> Acyl-carrier protein + 5'-Methylthioadenosine + N-Acyl-L-homoserine lactone (R08940, EC 2.3.1.184). Catalysed by acyl homoserine lactone synthase: bpsI (BMASAVP1_0331).
- L-Homoserine => O-Acetyl-L-homoserine. Acetyl-CoA + L-Homoserine <=> CoA + O-Acetyl-L-homoserine (R01776, EC 2.3.1.31). Catalysed by homoserine O-acetyltransferase/O-succinyltransferase: metX.
- O-Acetyl-L-homoserine => L-Homocysteine. O-Acetyl-L-homoserine + Hydrogen sulfide <=> L-Homocysteine + Acetate (R01287, EC 2.5.1.49). Catalysed by O-acetylhomoserine (thiol)-lyase: BMASAVP1_0901.
- O-Acetyl-L-homoserine => L-Homocysteine. O-Acetyl-L-homoserine + Thiosulfate + Thioredoxin + H+ <=> L-Homocysteine + Sulfite + Thioredoxin disulfide + Acetate (R02026). Catalysed by O-acetylhomoserine (thiol)-lyase: BMASAVP1_0901.
- 2-Oxobutanoate <=> (S)-2-Aminobutanoate. (S)-2-Aminobutanoate + 2-Oxoglutarate <=> 2-Oxobutanoate + L-Glutamate (R10991, EC 2.6.1.42). Catalysed by branched-chain amino acid aminotransferase: ilvE (BMASAVP1_A0588).
- (S)-2-Aminobutanoate => gamma-L-Glutamyl-L-2-aminobutyrate. ATP + L-Glutamate + (S)-2-Aminobutanoate <=> ADP + Orthophosphate + gamma-L-Glutamyl-L-2-aminobutyrate (R10993, EC 6.3.2.2). Catalysed by glutamate---cysteine ligase: gshA-2 (BMASAVP1_A2834), gshA-1 (BMASAVP1_A0189).
- gamma-L-Glutamyl-L-2-aminobutyrate => Ophthalmate. ATP + gamma-L-Glutamyl-L-2-aminobutyrate + Glycine <=> ADP + Orthophosphate + Ophthalmate (R10994, EC 6.3.2.3). Catalysed by glutathione synthase: gshB (BMASAVP1_A0188).
- O-Succinyl-L-homoserine => L-Homocysteine. O-Succinyl-L-homoserine + Hydrogen sulfide <=> L-Homocysteine + Succinate (R01288, EC 2.5.1.-). Catalysed by O-succinylhomoserine sulfhydrylase: metZ (BMASAVP1_1657).
- L-Cysteine <=> Pyruvate. L-Cysteine + H2O <=> Hydrogen sulfide + Pyruvate + Ammonia (R00782, EC 4.4.1.13). Catalysed by cysteine-S-conjugate beta-lyase: metC.
- Mercaptopyruvate => Pyruvate. Mercaptopyruvate + Thioredoxin <=> Hydrogen sulfide + Pyruvate + Thioredoxin disulfide (R03105, EC 2.8.1.2). Catalysed by thiosulfate/3-mercaptopyruvate sulfurtransferase: BMASAVP1_1507.
- D-Cysteine => Pyruvate. D-Cysteine + H2O <=> Hydrogen sulfide + Ammonia + Pyruvate (R01874, EC 4.4.1.15). Catalysed by D-cysteine desulfhydrase: dcyD (BMASAVP1_A0774).
- L-Cystine => Thiocysteine. L-Cystine + H2O <=> Pyruvate + Ammonia + Thiocysteine (R02408, EC 4.4.1.13). Catalysed by cysteine-S-conjugate beta-lyase: metC.
- L-Serine => Dehydroalanine. L-Serine <=> Dehydroalanine + H2O (R00590, EC 4.3.1.17). Catalysed by L-serine dehydratase: sdaA (BMASAVP1_A3314).
- O-Phospho-L-serine <=> 3-Phosphonooxypyruvate. O-Phospho-L-serine + 2-Oxoglutarate <=> 3-Phosphonooxypyruvate + L-Glutamate (R04173, EC 2.6.1.52). Catalysed by phosphoserine aminotransferase: serC-1 (BMASAVP1_A2576), serC-2 (BMASAVP1_A2127).
- 3-Phosphonooxypyruvate <=> 3-Phospho-D-glycerate. 3-Phospho-D-glycerate + NAD+ <=> 3-Phosphonooxypyruvate + NADH + H+ (R01513, EC 1.1.1.95). Catalysed by D-3-phosphoglycerate dehydrogenase / 2-oxoglutarate reductase: BMASAVP1_A2813.
- 1-Aminocyclopropane-1-carboxylate => 2-Oxobutanoate. 1-Aminocyclopropane-1-carboxylate + H2O <=> 2-Oxobutanoate + Ammonia (R00997, EC 3.5.99.7). Catalysed by 1-aminocyclopropane-1-carboxylate deaminase: BMASAVP1_0426.
- O-Acetyl-L-serine => S-Sulfo-L-cysteine. O-Acetyl-L-serine + Thiosulfate <=> S-Sulfo-L-cysteine + Acetate (R03132, EC 2.5.1.144). Catalysed by S-sulfo-L-cysteine synthase (O-acetyl-L-serine-dependent): cysM (BMASAVP1_A2562).
- L-Methionine S-oxide => L-Methionine. L-Methionine + Thioredoxin disulfide + H2O <=> L-Methionine S-oxide + Thioredoxin (R02025, EC 1.8.4.14). Catalysed by L-methionine (R)-S-oxide reductase: BMASAVP1_A2452.
- (2R)-3-Sulfolactate <=> 3-Sulfopyruvate. (2R)-3-Sulfolactate + NAD+ <=> 3-Sulfopyruvate + NADH + H+ (R07136, EC 1.1.1.37). Catalysed by malate dehydrogenase: mdh (BMASAVP1_1619).

Name of this pathway: Cysteine and methionine metabolism - Burkholderia mallei SAVP1
KEGG pathway bmv00270
Class: Metabolism > Amino acid metabolism
